blankName (saracardoso/Metabolic_Models): Beta oxidation of unsaturated fatty acids (n-7) (mitochondrial)
Organism: Homo sapiens
17 reactions and 14 genes.

1. MAR03240, EC 1.3.8.7, 1.3.8.8, 1.3.8.9, 1.3.99.-
   (13Z)-eicosenoyl-CoA + FAD → FADH2 + trans,cis-2,13-eicosadienoyl-CoA  (mitochondria)
   Genes: ACADVL or ACADL or ACADM or ACAD9 Closed in the default model.

2. MAR03241, EC 4.2.1.17
   H2O + trans,cis-2,13-eicosadienoyl-CoA → 3(S)-hydroxy-13-cis-eicosenoyl-CoA  (mitochondria)
   Genes: HADHA and EHHADH and ECHS1 Closed in the default model.

3. MAR03242, EC 1.1.1.35, 1.1.1.211
   3(S)-hydroxy-13-cis-eicosenoyl-CoA + NAD+ → 3-oxo-13-cis-eicosenoyl-CoA + H+ + NADH  (mitochondria)
   Genes: HSD17B10 and HADHA and HADH Closed in the default model.

4. MAR03243, EC 2.3.1.16, 1.1.1.211
   3-oxo-13-cis-eicosenoyl-CoA + CoA → acetyl-CoA + cis-vaccenoyl-CoA  (mitochondria)
   Genes: HADHA and HADHB and ACAA2 Closed in the default model.

5. MAR03244, EC 1.3.8.7, 1.3.8.8, 1.3.8.9, 1.3.99.-
   cis-vaccenoyl-CoA + FAD → FADH2 + trans,cis-octadeca-2,11-dienoyl-CoA  (mitochondria)
   Genes: ACADVL or ACADL or ACADM or ACAD9 Closed in the default model.

6. MAR03245, EC 4.2.1.17
   H2O + trans,cis-octadeca-2,11-dienoyl-CoA → (S)-3-hydroxy-11-cis-octadecenoyl-CoA  (mitochondria)
   Genes: HADHA and EHHADH and ECHS1 Closed in the default model.

7. MAR03246, EC 1.1.1.35, 1.1.1.211
   (S)-3-hydroxy-11-cis-octadecenoyl-CoA + NAD+ → 3-oxo-11-cis-octadecenoyl-CoA + H+ + NADH  (mitochondria)
   Genes: HSD17B10 and HADHA and HADH Closed in the default model.

8. MAR03247, EC 2.3.1.16, 1.1.1.211
   3-oxo-11-cis-octadecenoyl-CoA + CoA → acetyl-CoA + palmitoleoyl-CoA  (mitochondria)
   Genes: HADHA and HADHB and ACAA2 Closed in the default model.

9. MAR03250, EC 1.3.8.7, 1.3.8.8, 1.3.8.9, 1.3.99.-
   FAD + palmitoleoyl-CoA → FADH2 + trans,cis-hexadeca-2,9-dienoyl-CoA  (mitochondria)
   Genes: ACADVL or ACADL or ACADM or ACAD9
   Evidence: PMID 1047780, 8973539, 11135616 Closed in the default model.

10. MAR03252, EC 4.2.1.17
   H2O + trans,cis-hexadeca-2,9-dienoyl-CoA → (S)-3-hydroxypalmitoleoyl-CoA  (mitochondria)
   Genes: HADHA and EHHADH and ECHS1
   Evidence: PMID 9920399, 10407780, 9568246, 7923814 Closed in the default model.

11. MAR03254, EC 1.1.1.35, 1.1.1.211
   (S)-3-hydroxypalmitoleoyl-CoA + NAD+ → 3-oxopalmitoleoyl-CoA + H+ + NADH  (mitochondria)
   Genes: HSD17B10 and HADHA and HADH
   Evidence: PMID 7923814, 8319713, 11427448, 9920399 Closed in the default model.

12. MAR03256, EC 2.3.1.16, 1.1.1.211
   3-oxopalmitoleoyl-CoA + CoA → (7Z)-tetradecenoyl-CoA + acetyl-CoA  (mitochondria)
   Genes: HADHA and HADHB and ACAA2
   Evidence: PMID 7923814, 9920399, 9568246 Closed in the default model.

13. MAR03258, EC 1.3.8.7, 1.3.8.8, 1.3.8.9, 1.3.99.-
   (7Z)-tetradecenoyl-CoA + FAD → FADH2 + trans,cis-myristo-2,7-dienoyl-CoA  (mitochondria)
   Genes: ACADVL or ACADL or ACADM or ACAD9
   Evidence: PMID 1047780, 8973539, 11135616

14. MAR03260, EC 4.2.1.17
   H2O + trans,cis-myristo-2,7-dienoyl-CoA → cis-(3S)-hydroxytetradec-7-enoyl-CoA  (mitochondria)
   Genes: HADHA and EHHADH and ECHS1
   Evidence: PMID 9568246, 7923814, 9920399, 10407780

15. MAR03262, EC 1.1.1.35, 1.1.1.211
   cis-(3S)-hydroxytetradec-7-enoyl-CoA + NAD+ → 3-oxomyrist-7-enoyl-CoA + H+ + NADH  (mitochondria)
   Genes: HSD17B10 and HADHA and HADH
   Evidence: PMID 8319713, 11427448, 9920399, 7923814

16. MAR03264, EC 2.3.1.16, 1.1.1.211
   3-oxomyrist-7-enoyl-CoA + CoA → (5Z)-dodecenoyl-CoA + acetyl-CoA  (mitochondria)
   Genes: HADHA and HADHB and ACAA2
   Evidence: PMID 9920399, 9568246, 7923814

17. MAR03272, EC 5.3.3.8, 5.3.3.-
   (2E)-dodecenoyl-CoA ⇌ (5Z)-dodecenoyl-CoA  (mitochondria)
   Genes: ECH1 or ECI1 or ECI2
   Evidence: PMID 8486162